EMBL GEMs Mycoplasma hyopneumoniae J: Transport, Inner Membrane
Organism: Mycoplasma hyopneumoniae J
29 reactions and 3 genes.
The model file names no subsystems; reactions are grouped by the subsystem or pathway that their identifiers have in BiGG, VMH, KEGG or MetaCyc, so a group may be only a fragment of its pathway.

reaction | equation | compartment | EC | gene rule | PMID
2-Acyl-sn-glycero-3-phosphoethanolamine (n-C12:0) transporter via facilitated diffusion (periplasm) | 2-Acyl-sn-glycero-3-phosphoethanolamine (n-C12:0) [periplasm] -> 2-Acyl-sn-glycero-3-phosphoethanolamine (n-C12:0) [cytosol] | several | - | - | -
2-Acyl-sn-glycero-3-phosphoethanolamine (n-C14:0) transporter via facilitated diffusion (periplasm) | 2-Acyl-sn-glycero-3-phosphoethanolamine (n-C14:0) [periplasm] -> 2-Acyl-sn-glycero-3-phosphoethanolamine (n-C14:0) [cytosol] | several | - | - | -
2-Acyl-sn-glycero-3-phosphoethanolamine (n-C16:0) transporter via facilitated diffusion (periplasm) | 2-Acyl-sn-glycero-3-phosphoethanolamine (n-C16:0) [periplasm] -> 2-Acyl-sn-glycero-3-phosphoethanolamine (n-C16:0) [cytosol] | several | - | - | -
2-Acyl-sn-glycero-3-phosphoethanolamine (n-C16:1) transporter via facilitated diffusion (periplasm) | 2-Acyl-sn-glycero-3-phosphoethanolamine (n-C16:1) [periplasm] -> 2-Acyl-sn-glycero-3-phosphoethanolamine (n-C16:1) [cytosol] | several | - | - | -
2-Acyl-sn-glycero-3-phosphoethanolamine (n-C18:0) transporter via facilitated diffusion (periplasm) | 2-Acyl-sn-glycero-3-phosphoethanolamine (n-C18:0) [periplasm] -> 2-Acyl-sn-glycero-3-phosphoethanolamine (n-C18:0) [cytosol] | several | - | - | -
2-Acyl-sn-glycero-3-phosphoethanolamine (n-C18:1) transporter via facilitated diffusion (periplasm) | 2-Acyl-sn-glycero-3-phosphoethanolamine (n-C18:1) [periplasm] -> 2-Acyl-sn-glycero-3-phosphoethanolamine (n-C18:1) [cytosol] | several | - | - | -
2-Acyl-sn-glycero-3-phosphoglycerol (n-C12:0) transporter via facilitated diffusion (periplasm) | 2-Acyl-sn-glycero-3-phosphoglycerol (n-C12:0) [periplasm] -> 2-Acyl-sn-glycero-3-phosphoglycerol (n-C12:0) [cytosol] | several | - | - | -
2-Acyl-sn-glycero-3-phosphoglycerol (n-C14:0) transporter via facilitated diffusion (periplasm) | 2-Acyl-sn-glycero-3-phosphoglycerol (n-C14:0) [periplasm] -> 2-Acyl-sn-glycero-3-phosphoglycerol (n-C14:0) [cytosol] | several | - | - | -
2-Acyl-sn-glycero-3-phosphoglycerol (n-C16:0) transporter via facilitated diffusion (periplasm) | 2-Acyl-sn-glycero-3-phosphoglycerol (n-C16:0) [periplasm] -> 2-Acyl-sn-glycero-3-phosphoglycerol (n-C16:0) [cytosol] | several | - | - | -
2-Acyl-sn-glycero-3-phosphoglycerol (n-C18:0) transporter via facilitated diffusion (periplasm) | 2-Acyl-sn-glycero-3-phosphoglycerol (n-C18:0) [periplasm] -> 2-Acyl-sn-glycero-3-phosphoglycerol (n-C18:0) [cytosol] | several | - | - | -
2-Acyl-sn-glycero-3-phosphoglycerol (n-C18:1) transporter via facilitated diffusion (periplasm) | 2-Acyl-sn-glycero-3-phosphoglycerol (n-C18:1) [periplasm] -> 2-Acyl-sn-glycero-3-phosphoglycerol (n-C18:1) [cytosol] | several | - | - | -
Acetaldehyde reversible transport (periplasm) | Acetaldehyde [periplasm] <-> Acetaldehyde [cytosol] | several | - | none (spontaneous) | -
L-ascorbate transport via PEP:Pyr PTS (periplasm) | Phosphoenolpyruvate [cytosol] + L-Ascorbate [periplasm] -> L-ascorbate-6-phosphate [cytosol] + Pyruvate [cytosol] | several | - | - | -
H2O transport via diffusion (periplasm) | H2O [periplasm] <-> H2O [cytosol] | several | - | none (spontaneous) | -
Phosphatidylethanolamine transport via ABC system (n-C12:0, periplasm) | ATP [cytosol] + H2O [cytosol] + Phosphatidylethanolamine (didodecanoyl, n-C12:0) [cytosol] -> ADP [cytosol] + H+ [cytosol] + Phosphate [cytosol] + Phosphatidylethanolamine (didodecanoyl, n-C12:0) [periplasm] | several | - | MHJ_RS01805 [WP_011284107_1] or WP_044284723.1 | -
Phosphatidylethanolamine transport via ABC system (n-C14:0, periplasm) | ATP [cytosol] + H2O [cytosol] + Phosphatidylethanolamine (ditetradecanoyl, n-C14:0) [cytosol] -> ADP [cytosol] + H+ [cytosol] + Phosphate [cytosol] + Phosphatidylethanolamine (ditetradecanoyl, n-C14:0) [periplasm] | several | - | MHJ_RS01805 [WP_011284107_1] | -
Phosphatidylethanolamine transport via ABC system (n-C16:0, periplasm) | ATP [cytosol] + H2O [cytosol] + Phosphatidylethanolamine (dihexadecanoyl, n-C16:0) [cytosol] -> ADP [cytosol] + H+ [cytosol] + Phosphate [cytosol] + Phosphatidylethanolamine (dihexadecanoyl, n-C16:0) [periplasm] | several | - | MHJ_RS01805 [WP_011284107_1] or WP_044284723.1 | -
Phosphatidylethanolamine transport via ABC system (n-C16:1, periplasm) | ATP [cytosol] + H2O [cytosol] + Phosphatidylethanolamine (dihexadec-9enoyl, n-C16:1) [cytosol] -> ADP [cytosol] + H+ [cytosol] + Phosphate [cytosol] + Phosphatidylethanolamine (dihexadec-9enoyl, n-C16:1) [periplasm] | several | - | MHJ_RS01805 [WP_011284107_1] or WP_044284723.1 | -
Phosphatidylethanolamine transport via ABC system (n-C18:0, periplasm) | ATP [cytosol] + H2O [cytosol] + Phosphatidylethanolamine (dioctadecanoyl, n-C18:0) [cytosol] -> ADP [cytosol] + H+ [cytosol] + Phosphate [cytosol] + Phosphatidylethanolamine (dioctadecanoyl, n-C18:0) [periplasm] | several | - | MHJ_RS01805 [WP_011284107_1] or WP_044284723.1 | -
Phosphatidylethanolamine transport via ABC system (n-C18:1, periplasm) | ATP [cytosol] + H2O [cytosol] + Phosphatidylethanolamine (dioctadec-11-enoyl, n-C18:1) [cytosol] -> ADP [cytosol] + H+ [cytosol] + Phosphate [cytosol] + Phosphatidylethanolamine (dioctadec-11-enoyl, n-C18:1) [periplasm] | several | - | MHJ_RS01805 [WP_011284107_1] or WP_044284723.1 | -
Phosphatidylglycerol transport via ABC system (n-C12:0, periplasm) | ATP [cytosol] + H2O [cytosol] + Phosphatidylglycerol (didodecanoyl, n-C12:0) [cytosol] -> ADP [cytosol] + H+ [cytosol] + Phosphate [cytosol] + Phosphatidylglycerol (didodecanoyl, n-C12:0) [periplasm] | several | - | MHJ_RS01805 [WP_011284107_1] | -
Phosphatidylglycerol transport via ABC system (n-C14:0, periplasm) | ATP [cytosol] + H2O [cytosol] + Phosphatidylglycerol (ditetradecanoyl, n-C14:0) [cytosol] -> ADP [cytosol] + H+ [cytosol] + Phosphate [cytosol] + Phosphatidylglycerol (ditetradecanoyl, n-C14:0) [periplasm] | several | - | MHJ_RS01805 [WP_011284107_1] | -
Phosphatidylglycerol transport via ABC system (n-C16:0, periplasm) | ATP [cytosol] + H2O [cytosol] + Phosphatidylglycerol (dihexadecanoyl, n-C16:0) [cytosol] -> ADP [cytosol] + H+ [cytosol] + Phosphate [cytosol] + Phosphatidylglycerol (dihexadecanoyl, n-C16:0) [periplasm] | several | - | MHJ_RS01805 [WP_011284107_1] | -
Phosphatidylglycerol transport via ABC system (n-C18:0, periplasm) | ATP [cytosol] + H2O [cytosol] + Phosphatidylglycerol (dioctadecanoyl, n-C18:0) [cytosol] -> ADP [cytosol] + H+ [cytosol] + Phosphate [cytosol] + Phosphatidylglycerol (dioctadecanoyl, n-C18:0) [periplasm] | several | - | MHJ_RS01805 [WP_011284107_1] | -
Phosphatidylglycerol transport via ABC system (n-C18:1, periplasm) | ATP [cytosol] + H2O [cytosol] + Phosphatidylglycerol (dioctadec-11-enoyl, n-C18:1) [cytosol] -> ADP [cytosol] + H+ [cytosol] + Phosphate [cytosol] + Phosphatidylglycerol (dioctadec-11-enoyl, n-C18:1) [periplasm] | several | - | MHJ_RS01805 [WP_011284107_1] | -
Propanal transport via channel (periplasm) | Propanal [cytosol] <-> Propanal [periplasm] | several | - | - | -
L-Prolinylglycine (Pro-Gly) transport via ABC system (periplasm) | ATP [cytosol] + H2O [cytosol] + L-Prolinylglycine [periplasm] -> ADP [cytosol] + H+ [cytosol] + Phosphate [cytosol] + L-Prolinylglycine [cytosol] | several | - | - | -
D-ribose transport via ABC system (periplasm) | ATP [cytosol] + H2O [cytosol] + D-Ribose [periplasm] -> ADP [cytosol] + H+ [cytosol] + Phosphate [cytosol] + D-Ribose [cytosol] | several | 3.6.3.17 | MHJ_RS03220 [WP_014579989_1] | -
L-tryptophan reversible transport via proton symport (periplasm) | H+ [periplasm] + L-Tryptophan [periplasm] <-> H+ [cytosol] + L-Tryptophan [cytosol] | several | - | - | -